SRR9205608.asm1 (Gibbons-Lab/2021_microbiome_course_data): Selenoamino acid metabolism
Organism: an organism or community that the file does not name
6 reactions and 6 genes.
The model file names no subsystems; reactions are grouped by the subsystem or pathway that their identifiers have in BiGG, VMH, KEGG or MetaCyc, so a group may be only a fragment of its pathway.

1. Se-Adenosylselenohomocysteine hydrolase, EC 3.3.1.1
   H2O + Se-Adenosylselenohomocysteine => Adenosine + Selenohomocysteine  (cytosol)
   Genes: k141_9_26

2. Se-Adenosylselenohomocysteine hydrolase, EC 3.3.1.1
   H2O + Se-Adenosylselenohomocysteine <=> Adenosine + Selenohomocysteine  (cytosol)
   Genes: k141_9_26

3. Selenate adenylyltransferase, EC 2.7.7.4
   ATP + H+ + Selenate => Adenylylselenate + Diphosphate  (cytosol)
   Genes: k141_92_27 or (k141_92_25 and k141_92_26)

4. Adenylyl-selenate kinase, EC 2.7.1.25
   Adenylylselenate + ATP => 3'-Phosphoadenylylselenate + ADP + H+  (cytosol)
   Genes: k141_92_27 or (k141_92_25 and k141_92_26)

5. O3-Acetyl-L-serine acetate-lyase (adding hydrogen sulfide), cytosol, EC 2.5.1.47
   O-Acetyl-L-serine + Selenide => Acetate + Selenocysteine  (cytosol)
   Genes: k141_135_228

6. Selenocysteine lyase (nadph)
   NADPH + Selenocysteine => L-Alanine + NADP+ + Selenide  (cytosol)
   Genes: k141_121_66

Genes: k141_135_228, k141_92_27, k141_92_25, k141_92_26, k141_9_26, k141_121_66